568814.3 (emmamglass/PATHGENN): Pentose and glucuronate interconversions
Organism: Streptococcus suis BM407
10 reactions and 10 genes.
The model file names no subsystems; reactions are grouped by the subsystem or pathway that their identifiers have in BiGG, VMH, KEGG or MetaCyc, so a group may be only a fragment of its pathway.
Gene identifiers with a prefix, such as ssb:SSUBM407_1913, appear to be sequence matches in KEGG and can belong to other species.

1. L-ribulose-5-phosphate 4-epimerase, EC 5.1.3.4
   L-ribulose-5-phosphate ⇌ D-Xylulose5-phosphate  (cytosol)
   Genes: ssb:SSUBM407_1913

2. D-xylose:NADP+ 1-oxidoreductase, EC 1.1.1.179
   beta-D-Xylose + NADP ⇌ D-Xylonolactone + NADPH + H+  (cytosol)
   Genes: pkb:B4V02_20495

3. GALU, EC 2.7.7.9
   UTP + Glucose-1-phosphate ⇌ PPi + UDP-glucose  (cytosol)
   Genes: ssb:SSUBM407_1898

4. D-Galacturonate aldose-ketose-isomerase, EC 5.3.1.12
   galacturonate ⇌ D-Tagaturonate  (cytosol)
   Genes: ssb:SSUBM407_0783

5. beta-D-glucuronoside glucuronosohydrolase, EC 3.2.1.31
   Glucuronide + H2O ⇌ Alcohol + beta-D-Glucuronic acid  (cytosol)
   Genes: ssb:SSUBM407_0780

6. D-glucuronate aldose-ketose-isomerase, EC 5.3.1.12
   beta-D-Glucuronic acid ⇌ D-Fructuronate  (cytosol)
   Genes: ssb:SSUBM407_0783

7. 3-dehydro-L-gulonate-6-phosphate carboxy-lyase, EC 4.1.1.85
   3-keto-L-gulonate-6-phosphate + H+ → L-Xylulose 5-phosphate + CO2  (cytosol)
   Genes: ssb:SSUBM407_1915

8. Ribulose Phosphate 3 Epimerase, EC 5.-.-.-, 5.1.3.1, 5.1.3.22
   L-ribulose-5-phosphate ⇌ L-Xylulose 5-phosphate  (cytosol)
   Genes: ssb:SSUBM407_1914

9. D-mannonate hydro-lyase, EC 4.2.1.8
   D-Mannonate → H2O + 2-keto-3-deoxygluconate  (cytosol)
   Genes: ssb:SSUBM407_0784

10. 2-Dehydro-3-deoxy-D-gluconate:NAD+ 5-oxidoreductase, EC 1.1.1.125, 1.1.1.127
   2-keto-3-deoxygluconate + NAD ⇌ 2,5-Diketo-3-deoxy-D-gluconate + NADH + H+  (cytosol)
   Genes: swa:A284_11480 or cate:C2869_03890

Genes: ssb:SSUBM407_1913, swa:A284_11480, cate:C2869_03890, pkb:B4V02_20495, ssb:SSUBM407_1898, ssb:SSUBM407_0783, ssb:SSUBM407_0780, ssb:SSUBM407_1915, ssb:SSUBM407_1914, ssb:SSUBM407_0784